One subsystem of filtered-Reactions.tbl (DriesClose/Validation-PaRMMoSaHN), a genome-scale metabolic model of an organism or community that the file does not name: 8 reactions and 5 genes.

reaction | equation | compartment | EC | gene rule | PMID
GTP 7,8-8,9-dihydrolase (diphosphate-forming) | 3 H2O + GTP => 3 H+ + PPi + Formate + 2,5-Diamino-6-(5'-phosphoribosylamino)-4-pyrimidineone | cytosol | 3.5.4.25 | NOEMGP_18940 | -
2,5-Diamino-6-hydroxy-4-(5-phosphoribosylamino)-pyrimidine 2-aminohydrolase | H+ + H2O + 2,5-Diamino-6-(5'-phosphoribosylamino)-4-pyrimidineone => NH3 + 5-Amino-6--5-phosphoribosylaminouracil | cytosol | 3.5.4.26 | NOEMGP_18930 | -
D-ribulose 5-phosphate formate-lyase (L-3,4-dihydroxybutan-2-one 4-phosphate-forming) | D-Ribulose5-phosphate => H+ + Formate + 3-4-dihydroxy-2-butanone4-phosphate | cytosol | 4.1.99.12 | NOEMGP_18940 | -
5-amino-6-(D-ribitylamino)uracil butanedionetransferase | 4--1-D-Ribitylamino-5-aminouracil + 3-4-dihydroxy-2-butanone4-phosphate <=> H+ + 2 H2O + 6-7-Dimethyl-8--1-D-ribityllumazine + Phosphate | cytosol | 2.5.1.78 | NOEMGP_18945 | -
6,7-Dimethyl-8-(1-D-ribityl)lumazine:6,7-dimethyl-8-(1-D-ribityl)lumazine 2,3-butanediyltransferase | H+ + 2 6-7-Dimethyl-8--1-D-ribityllumazine => Riboflavin + 4--1-D-Ribitylamino-5-aminouracil | cytosol | 2.5.1.9 | NOEMGP_18935 | -
ATP:riboflavin 5'-phosphotransferase | Riboflavin + ATP => H+ + ADP + FMN | cytosol | 2.7.1.26 | NOEMGP_09390 | -
ATP:FMN adenylyltransferase | ATP + FMN <=> PPi + FAD | cytosol | 2.7.7.2 | NOEMGP_09390 | -
2,5-diamino-6-ribitylamino-4(3H)-pyrimidinone 5'-phosphate deaminase | H+ + H2O + 2,5-diamino-6-ribitylamino-4(3H)-pyrimidinone 5'-phosphate => NH3 + 5-Amino-6--5-phosphoribitylaminouracil | cytosol | 3.5.4.26 | NOEMGP_18930 | -

Subsystem: flavin biosynthesis III (fungi)